Glycine, serine and threonine metabolism in Chlamydia trachomatis E/Bour
Subsystem of Path2Models BMID000000142388, a genome-scale metabolic model of Chlamydia trachomatis E/Bour. It holds 10 reactions and 15 genes.
The model assigns no subsystems; reactions are grouped by the KEGG pathway of their KEGG reaction, so a group may be only a fragment of its pathway. Arrows are two-way because the pipeline did not curate directions.

- 3-phospho-D-glycerate ⇌ 2-phospho-D-glycerate in the intracellular. 2-Phospho-D-glycerate 2,3-phosphomutase (EC 5.4.2.1, 5.4.2.4), encoded by BOUR_00771 or MetaCyc_GJU4_763_MONOMER. KEGG R01518.
- ATP + L-aspartate(1-) ⇌ 4-phosphonato-L-aspartic acid(2-) + ADP in the intracellular. ATP:L-aspartate 4-phosphotransferase (EC 2.7.2.4), encoded by BOUR_00386 or MetaCyc_GJU4_383_MONOMER or MetaCyc_GJU4_713_MONOMER. KEGG R00480.
- H(+) + 4-phosphonato-L-aspartic acid(2-) + NADPH ⇌ L-aspartate 4-semialdehyde + NADP(+) + phosphate in the intracellular. L-Aspartate-4-semialdehyde:NADP+ oxidoreductase (phosphorylating) (EC 1.2.1.11), encoded by BOUR_00387 or MetaCyc_GJU4_384_MONOMER. KEGG R02291.
- H(+) + L-aspartate 4-semialdehyde + NADPH ⇌ L-homoserine zwitterion + NADP(+) in the intracellular. L-homoserine:NADP+ oxidoreductase (EC 1.1.1.3), encoded by MetaCyc_GJU4_383_MONOMER. KEGG R01775.
- H(+) + NADH(2-) + lipoylprotein ⇌ dihydrolipoylprotein + NAD(+) in the intracellular. dihydrolipoylprotein:NAD+ oxidoreductase (EC 1.8.1.4), encoded by BOUR_00594. KEGG R03815.
- NH4(+) + dihydrolipoylprotein + (6R)-5,10-methylenetetrahydrofolate ⇌ (6S)-5,6,7,8-tetrahydrofolate + S(8)-aminomethyldihydrolipoylprotein in the intracellular. S-aminomethyldihydrolipoylprotein:(6S)-tetrahydrofolate aminomethyltransferase (ammonia-forming) (EC 2.1.2.10), encoded by BOUR_00461. KEGG R04125.
- (6R)-5,10-methylenetetrahydrofolate + H2O + glycine ⇌ L-serine + (6S)-5,6,7,8-tetrahydrofolate in the intracellular. 5,10-Methylenetetrahydrofolate:glycine hydroxymethyltransferase (EC 2.1.2.1), encoded by BOUR_00461 or MetaCyc_GJU4_458_MONOMER. KEGG R00945.
- H(+) + CMP + 3-sn-phosphatidyl-L-serine ⇌ a CDP-diacylglycerol + L-serine in the intracellular. CDP-diacylglycerol:L-serine 3-phosphatidyltransferase (EC 2.7.8.8), encoded by BOUR_00887 or MetaCyc_GJU4_879_MONOMER. KEGG R01800.
- H2O + D-glyceraldehyde 3-phosphate + L-tryptophan zwitterion ⇌ L-serine + (1S,2R)-1-C-(indol-3-yl)glycerol 3-phosphate(2-) in the intracellular. L-serine hydro-lyase [adding 1-C-(indol-3-yl)glycerol 3-phosphate; L-tryptophan and glyceraldehyde-3-phosphate-forming] (EC 4.2.1.20), encoded by BOUR_00176 or BOUR_00177 or MetaCyc_GJU4_176_MONOMER. KEGG R02722.
- L-serine + glyoxylate ⇌ glycine + 3-hydroxypyruvate in the intracellular. L-Serine:glyoxylate aminotransferase (EC 2.6.1.45), encoded by BOUR_00461. KEGG R00588.